Pathway: Glutathione metabolism - Limosilactobacillus fermentum CECT 5716
KEGG pathway lfr00480
Organism: Limosilactobacillus fermentum CECT 5716 (Prokaryotes > Bacteria > Bacilli > Limosilactobacillus)
The steps and any description are KEGG's general ones. This genome's genes are matched to them by orthology.
Class: Metabolism > Metabolism of other amino acids

## Reactions
- L-Glutamate => gamma-L-Glutamyl-L-cysteine. ATP + L-Glutamate + L-Cysteine <=> ADP + Orthophosphate + gamma-L-Glutamyl-L-cysteine (R00894, EC 6.3.2.2). Catalysed by glutamate---cysteine ligase: LC40_0421, LC40_0664, LC40_0686, LC40_0924.
- 5-Oxoproline => L-Glutamate. ATP + 5-Oxoproline + 2 H2O <=> ADP + Orthophosphate + L-Glutamate (R00251, EC 3.5.2.9). Catalysed by 5-oxoprolinase (ATP-hydrolysing) subunit A: LC40_1019.
- NADPH + Glutathione disulfide => NADP+ + Glutathione. 2 Glutathione + NADP+ <=> Glutathione disulfide + NADPH + H+ (R00115, EC 1.8.1.7). Catalysed by glutathione reductase (NADPH): LC40_1022.
- Cys-Gly => Glycine + L-Cysteine. Cys-Gly + H2O <=> L-Cysteine + Glycine (R00899, EC 3.4.11.2). Catalysed by aminopeptidase N: LC40_0125.
- R-S-Cysteinylglycine => S-Substituted L-cysteine + Glycine. R-S-Cysteinylglycine + H2O <=> S-Substituted L-cysteine + Glycine (R04951, EC 3.4.11.2). Catalysed by aminopeptidase N: LC40_0125.
- NADP+ => NADPH. Isocitrate + NADP+ <=> 2-Oxoglutarate + CO2 + NADPH + H+ (R00267, EC 1.1.1.42). Catalysed by isocitrate dehydrogenase: LC40_0614.
- NADP+ => NADPH. 6-Phospho-D-gluconate + NADP+ <=> D-Ribulose 5-phosphate + CO2 + NADPH + H+ (R01528, EC 1.1.1.44). Catalysed by 6-phosphogluconate dehydrogenase: LC40_1122.
- NADP+ => NADPH. beta-D-Glucose 6-phosphate + NADP+ <=> D-Glucono-1,5-lactone 6-phosphate + NADPH + H+ (R02736, EC 1.1.1.363, 1.1.1.49). Catalysed by glucose-6-phosphate 1-dehydrogenase: LC40_1121.
